Vitamin B12 metabolism in Porphyromonadaceae nov ERR2221201
Subsystem of AGORA2 Porphyromonadaceae nov ERR2221201, a genome-scale metabolic model of Porphyromonadaceae nov ERR2221201, version 2.01. It holds 11 reactions and 6 genes.
Reactions are grouped by the subsystem they have in other AGORA2 strains.

reaction | equation | compartment | EC | gene rule | PMID
ADCYRS: adenosylcobyric acid synthase (glutamine-hydrolysing) | Adenosyl cobyrinate diamide + 4 ATP + 4 L-glutamine + 4 H2O → adenosyl-cobyric acid + 4 ADP + 4 L-glutamate + 4 H+ + 4 phosphate | cytoplasm | 6.3.5.10 | ERR2221201.contigs.RAST.CDS.450 | -
ADCPS1: adenosylcobinamide-phosphate synthase | adenosyl-cobyric acid + 1-Aminopropan-2-ol + ATP → Adenosyl cobinamide + ADP + H+ + phosphate | cytoplasm | 6.3.1.10 | ERR2221201.contigs.RAST.CDS.452 | -
ADOCBIK: Adenosyl cobinamide kinase | Adenosyl cobinamide + ATP → Adenosyl cobinamide phosphate + ADP + H+ | cytoplasm | 2.7.1.156 | ERR2221201.contigs.RAST.CDS.1125 | -
ACBIPGT: Adenosyl cobinamide phosphate guanyltransferase | Adenosyl cobinamide phosphate + GTP + H+ → Adenosine-GDP-cobinamide + Diphosphate | cytoplasm | 2.7.1.156 | ERR2221201.contigs.RAST.CDS.1125 | -
ADOCBLS: Adenosylcobalamin 5-phosphate synthase | Adenosine-GDP-cobinamide + N1-(alpha-D-ribosyl)-5,6-dimethylbenzimidazole → Adenosylcobalamin + GMP + H+ | cytoplasm | 3.1.3.73 | ERR2221201.contigs.RAST.CDS.1123 | -
ADOCBIK2: Adenosyl cobinamide kinase (GTP) | Adenosyl cobinamide + GTP → Adenosyl cobinamide phosphate + GDP + H+ | cytoplasm | 2.7.1.156 | ERR2221201.contigs.RAST.CDS.1125 | -
CBIAT: Cobinamide adenyltransferase | ATP + Cobinamide + H+ ⇌ Adenosyl cobinamide + triphosphate(5-) | cytoplasm | 2.5.1.17 | - | -
ADCPS2: adenosylcobinamide-phosphate synthase | adenosyl-cobyric acid + D-1-Aminopropan-2-ol O-phosphate + ATP → Adenosyl cobinamide phosphate + ADP + H+ + phosphate | cytoplasm | 6.3.1.10 | ERR2221201.contigs.RAST.CDS.452 | -
CPPPGO2: Oxygen Independent coproporphyrinogen-III oxidase | 2 S-Adenosyl-L-methionine + Coproporphyrinogen III → 2 CO2 + 2 5-Deoxyadenosine + 2 L-methionine + Protoporphyrinogen IX | cytoplasm | 1.3.99.22 | - | -
RZ5PP: alpha-ribazole 5-phosphate phosphatase | N1-(5-Phospho-alpha-D-ribosyl)-5,6-dimethylbenzimidazole + H2O → phosphate + N1-(alpha-D-ribosyl)-5,6-dimethylbenzimidazole | cytoplasm | 3.1.3.- | ERR2221201.contigs.RAST.CDS.1122 | -
THRPD: threonine-phosphate decarboxylase | H+ + L-Threonine O-3-phosphate → D-1-Aminopropan-2-ol O-phosphate + CO2 | cytoplasm | 4.1.1.81 | ERR2221201.contigs.RAST.CDS.451 | -

Genes: ERR2221201.contigs.RAST.CDS.1125, ERR2221201.contigs.RAST.CDS.452, ERR2221201.contigs.RAST.CDS.450, ERR2221201.contigs.RAST.CDS.1123, ERR2221201.contigs.RAST.CDS.1122, ERR2221201.contigs.RAST.CDS.451